# Phosphatidylethanolamine Biosynthesis PE(16:0/22:5(7Z,10Z,13Z,16Z,19Z)) (SMP0015168, PW016040)

Organism: Homo sapiens
Category: Metabolite Pathway / Metabolic

## Steps
1. Ethanolamine + Adenosine triphosphate => Adenosine diphosphate + Hydrogen Ion + O-Phosphoethanolamine; enzyme: Choline kinase alpha (CHKA); EC 2.7.1.82
2. Cytidine triphosphate + O-Phosphoethanolamine => CDP-Ethanolamine + Pyrophosphate; enzyme: Ethanolamine-phosphate cytidylyltransferase (PCYT2); EC 2.7.7.14
3. CDP-Ethanolamine + DG(16:0/22:5(7Z,10Z,13Z,16Z,19Z)/0:0) => Cytidine monophosphate + PE(16:0/22:5(7Z,10Z,13Z,16Z,19Z)); enzyme: Choline/ethanolaminephosphotransferase 1 (CEPT1)
4. PC(16:0/22:5(7Z,10Z,13Z,16Z,19Z)) + L-Serine => Choline + PS(16:0/22:5(7Z,10Z,13Z,16Z,19Z)); enzyme: Phosphatidylserine synthase 1 (PTDSS1); EC 2.7.8.-
5. PS(16:0/22:5(7Z,10Z,13Z,16Z,19Z)) => PE(16:0/22:5(7Z,10Z,13Z,16Z,19Z)) + Carbon dioxide; enzyme: Phosphatidylserine decarboxylase proenzyme (PISD)

## Linked pathways
Phosphatidylcholine Biosynthesis via PC(16:0/22:5(7Z,10Z,13Z,16Z,19Z))

## Proteins
Phosphatidylserine synthase 1 (PTDSS1, P48651); Phosphatidylserine decarboxylase proenzyme (PISD, Q9UG56); Ethanolamine-phosphate cytidylyltransferase (PCYT2, Q99447); Choline/ethanolaminephosphotransferase 1 (CEPT1, Q9Y6K0); Choline kinase alpha (CHKA, P35790)

## Metabolites
Adenosine diphosphate; Adenosine triphosphate; CDP-Ethanolamine; Carbon dioxide; Choline; Cytidine monophosphate; Cytidine triphosphate; DG(16:0/22:5(7Z,10Z,13Z,16Z,19Z)/0:0); Ethanolamine; Hydrogen Ion; L-Serine; O-Phosphoethanolamine; PC(16:0/22:5(7Z,10Z,13Z,16Z,19Z)); PE(16:0/22:5(7Z,10Z,13Z,16Z,19Z)); PS(16:0/22:5(7Z,10Z,13Z,16Z,19Z)); Pyrophosphate

## Description
Phosphatidylethanolamines (PE) are a class of phospholipids that incorporate a phosphoric acid headgroup into a diacylglycerol backbone. They are the second most abundant phospholipid in eukaryotic cell membranes, and contrary to phosphatidylcholine, it is concentrated with phosphatidylserine in the cell membrane's inner leaflet. In Homo sapiens, there exist two phosphatidylethanolamine biosynthesis pathways. In the visualization, all enzymes that are dark green in colour are membrane-localized. The first pathway synthesizes phosphatidylethanolamine from ethanolamine via the Kennedy pathway. First, the cytosol-localized enzyme choline/ethanolamine kinase catalyzes the conversion of choline into phosphocholine. Second, choline-phosphate cytidylyltransferase, localized to the endoplasmic reticulum membrane, catalyzes the conversion of phosphocholine to CDP-choline. Last, choline/ethanolaminephosphotransferase catalyzes phosphatidylcholine biosynthesis from CDP-choline. It requires either magnesium or manganese ions as cofactors. Phosphatidylethanolamine is also synthesized from phosphatidylserine at the mitochondrial inner membrane by phosphatidylserine decarboxylase. Phosphatidylserine, itself, is synthesized using a base-exchange reaction with phosphatidylcholine. This reaction is catalyzed by phosphatidylserine synthase which is located in the endoplasmic reticulum membrane.

## References
PMID 22791820, PMID 10893425, PMID 19915674, PMID 1618328, PMID 16554811, PMID 15489334, PMID 9083101, PMID 14702039